AGORA2 Escherichia coli TA143: Glycine, serine, alanine, and threonine metabolism
Organism: Escherichia coli TA143
20 reactions and 26 genes.

1. aspartate kinase, irreversible (ASPKi)
   L-aspartate + ATP → 4-Phospho-L-aspartate + ADP  (cytosol)
   Genes: 656437.3.4433.peg or 656437.3.4529.peg or 656437.3.48.peg

2. aspartate-semialdehyde dehydrogenase (ASAD), EC 1.2.1.11
   L-Aspartate 4-semialdehyde + Nicotinamide adenine dinucleotide phosphate + hydrogenphosphate ⇌ 4-Phospho-L-aspartate + proton + Nicotinamide adenine dinucleotide phosphate - reduced  (cytosol)
   Genes: 656437.3.2605_2.peg or 656437.3.3859_2.peg
   MetaNetX MNXR832

3. choline dehydrogenase (CHOLD), EC 1.1.1.-, 1.1.1.1
   Choline + Nicotinamide adenine dinucleotide → betaine aldehyde + proton + Nicotinamide adenine dinucleotide - reduced  (cytosol)
   Genes: ECMG_RS20255
   Rhea 33054; KEGG R08557; MetaNetX MNXR96697

4. betaine-aldehyde dehydrogenase (BETALDHx), EC 1.2.1.8
   betaine aldehyde + Water + Nicotinamide adenine dinucleotide → glycine betaine + 2 proton + Nicotinamide adenine dinucleotide - reduced  (cytosol)
   Genes: ECMG_RS20250
   Rhea 15308; KEGG R02565; MetaNetX MNXR96237

5. betaine-aldehyde dehydrogenase (BETALDHy), EC 1.2.1.8
   betaine aldehyde + Water + Nicotinamide adenine dinucleotide phosphate → glycine betaine + 2 proton + Nicotinamide adenine dinucleotide phosphate - reduced  (cytosol)
   Genes: ECMG_RS20250
   Rhea 30070; KEGG R02566; MetaNetX MNXR96238

6. homoserine dehydrogenase (NADH) (HSDx), EC 1.1.1.3
   L-homoserine + Nicotinamide adenine dinucleotide ⇌ L-Aspartate 4-semialdehyde + proton + Nicotinamide adenine dinucleotide - reduced  (cytosol)
   Genes: 656437.3.4433_1.peg or 656437.3.48_1.peg
   MetaNetX MNXR3044

7. homoserine dehydrogenase (NADPH) (HSDy), EC 1.1.1.3
   L-homoserine + Nicotinamide adenine dinucleotide phosphate ⇌ L-Aspartate 4-semialdehyde + proton + Nicotinamide adenine dinucleotide phosphate - reduced  (cytosol)
   Genes: 656437.3.4433.peg or 656437.3.48.peg
   MetaNetX MNXR3045

8. homoserine kinase (HSK), EC 2.7.1.39
   ATP + L-homoserine → ADP + proton + O-phosphonato-L-homoserine(2-)  (cytosol)
   Genes: 656437.3.49_6.peg
   Rhea 13988; KEGG R01771; MetaNetX MNXR100737

9. Threonine Synthase (THRS), EC 4.2.3.1
   Water + O-phosphonato-L-homoserine(2-) → hydrogenphosphate + L-threonine  (cytosol)
   Genes: 656437.3.50.peg
   KEGG R01466; MetaNetX MNXR104846

10. Threonine aldolase (THRAi)
   L-threonine → Acetaldehyde + Glycine  (cytosol)
   Genes: 656437.3.1005.peg

11. glycine-cleavage complex (GCCa), EC 1.4.4.2
   Glycine + proton + Lipoylprotein → S-Aminomethyldihydrolipoylprotein + Carbon dioxide  (cytosol)
   Genes: ECMG_RS07640
   MetaNetX MNXR55549

12. glycine cleavage complex (GCCb), EC 2.1.2.10
   S-Aminomethyldihydrolipoylprotein + 5,6,7,8-Tetrahydrofolate → Dihydrolipolprotein + 5,10-Methylenetetrahydrofolate + Ammonium  (cytosol)
   Genes: ECMG_RS07630 and ECMG_RS07635
   MetaNetX MNXR82977

13. glycine-cleavage complex (GCCc), EC 1.8.1.4
   Dihydrolipolprotein + Nicotinamide adenine dinucleotide → proton + Lipoylprotein + Nicotinamide adenine dinucleotide - reduced  (cytosol)
   Genes: ECMG_RS21150 or (ECMG_RS07635 and ECMG_RS07640) or unknown genes and ECMG_RS07635)
   MetaNetX MNXR2572

14. Glycine Hydroxymethyltransferase, Reversible (GHMT2r), EC 2.1.2.1
   L-serine + 5,6,7,8-Tetrahydrofolate ⇌ Glycine + Water + 5,10-Methylenetetrahydrofolate  (cytosol)
   Genes: 656437.3.2883.peg
   Rhea 15484; KEGG R00945; MetaNetX MNXR100142

15. glycine C-acetyltransferase (GLYAT), EC 2.3.1.29
   Acetyl-CoA + Glycine ⇌ L-2-amino-3-oxobutanoic acid + Coenzyme A  (cytosol)
   Genes: 656437.3.3387_5.peg or 656437.3.4075_4.peg
   MetaNetX MNXR69171

16. L-threonine dehydrogenase (THRD), EC 1.1.1.103
   Nicotinamide adenine dinucleotide + L-threonine → L-2-amino-3-oxobutanoic acid + proton + Nicotinamide adenine dinucleotide - reduced  (cytosol)
   Genes: 656437.3.4074.peg
   MetaNetX MNXR69968

17. L-Threonine Deaminase (THRD_L), EC 4.3.1.19
   L-threonine → 2-Oxobutanoate + Ammonium  (cytosol)
   Genes: 656437.3.3538_2.peg or 656437.3.4252_3.peg
   KEGG R00996; MetaNetX MNXR104714

18. Phosphoserine Transaminase (PSERT), EC 2.6.1.52
   3-phosphonatooxypyruvate(3-) + L-glutamate → 2-Oxoglutarate + O-Phospho-L-serine  (cytosol)
   Genes: 656437.3.1045_2.peg
   Rhea 14332; KEGG R04173; MetaNetX MNXR103225

19. Phosphoserine Phosphatase (L-Serine) (PSP_L), EC 3.1.3.3
   Water + O-Phospho-L-serine → hydrogenphosphate + L-serine  (cytosol)
   Genes: 656437.3.23_4.peg or 656437.3.2893_6.peg
   Rhea 21211; KEGG R00582; MetaNetX MNXR103260

20. d_Serine deaminase (SERD_D), EC 4.3.1.18
   D-serine → Ammonium + Pyruvate  (cytosol)
   Genes: ECMG_RS10200
   MetaNetX MNXR84189